Nicotinate and nicotinamide metabolism in Leptospira interrogans serogroup Icterohaemorrhagiae serovar copenhageni (strain Fiocruz L1-130)
Subsystem of Path2Models BMID000000140361, a genome-scale metabolic model of Leptospira interrogans serogroup Icterohaemorrhagiae serovar copenhageni (strain Fiocruz L1-130). It holds 19 reactions and 14 genes.
The model assigns no subsystems; reactions are grouped by the KEGG pathway of their KEGG reaction, so a group may be only a fragment of its pathway. Arrows are two-way because the pipeline did not curate directions.

1. L-aspartate:oxygen oxidoreductase (MNXR55085_i), EC 1.4.3.16
   H(+) + hydrogen peroxide + Iminoaspartate <=> dioxygen + L-aspartate(1-)  (intracellular)
   Genes: nadB or MetaCyc_GHQI_2244_MONOMER

2. L-aspartate:NADP+ oxidoreductase (deaminating) (MNXR60407_i), EC 1.4.1.21
   H(+) + H(+) + Iminoaspartate + NADPH <=> L-aspartate(1-) + NADP(+)  (intracellular)
   Genes: nadB

3. L-aspartate:NAD+ oxidoreductase (deaminating) (MNXR55081_i), EC 1.4.1.21
   H(+) + H(+) + NADH(2-) + Iminoaspartate <=> L-aspartate(1-) + NAD(+)  (intracellular)
   Genes: nadB

4. Deamido-NAD+:L-glutamine amido-ligase (AMP-forming) (MNXR33034_i), EC 6.3.1.5, 6.3.5.1
   H2O + ATP + deamido-NAD(2-) + L-glutamine zwitterion <=> H(+) + diphosphate(3-) + AMP + NAD(+) + L-glutamate  (intracellular)
   Genes: nadE or MetaCyc_GHQI_1074_MONOMER

5. ATP:nicotinamide-nucleotide adenylyltransferase (MNXR3827_i), EC 2.7.7.1, 2.7.7.18
   H(+) + ATP + beta-nicotinamide D-ribonucleotide <=> diphosphate(3-) + NAD(+)  (intracellular)
   Genes: nadD

6. NADPH:NAD+ oxidoreductase (MNXR3771_i), EC 1.6.1.1, 1.6.1.2
   NADPH + NAD(+) <=> NADH(2-) + NADP(+)  (intracellular)
   Genes: LIC_RS00235 or LIC_RS01500

7. ATP:NAD+ 2'-phosphotransferase (MNXR3759_i), EC 2.7.1.23
   H(+) + NADP(+) + ADP <=> ATP + NAD(+)  (intracellular)
   Genes: LIC_RS00235 or LIC_RS01500

8. deamido-NAD+:ammonia ligase (AMP-forming) (MNXR3769_i), EC 6.3.1.5, 6.3.5.1
   H(+) + diphosphate(3-) + AMP + NAD(+) <=> NH4(+) + ATP + deamido-NAD(2-)  (intracellular)
   Genes: nadE or MetaCyc_GHQI_1074_MONOMER

9. ATP:nicotinamide-nucleotide adenylyltransferase (MNXR3836_i), EC 2.7.7.1, 2.7.7.18
   H(+) + nicotinate beta-D-ribonucleotide + ATP <=> diphosphate(3-) + deamido-NAD(2-)  (intracellular)
   Genes: nadD or MetaCyc_GHQI_2762_MONOMER

10. Nicotinate-nucleotide:pyrophosphate phosphoribosyltransferase (carboxylating) (MNXR55770_i), EC 2.4.2.19
   2 H(+) + 5-phosphoribosyl diphosphate + quinolinate(2-) <=> diphosphate(3-) + CO(2) + nicotinate beta-D-ribonucleotide  (intracellular)
   Genes: nadC or MetaCyc_GHQI_1011_MONOMER

11. Nicotinate D-ribonucleotide phosphohydrolase (MNXR3870_i), EC 3.1.3.5
   nicotinate beta-D-ribonucleotide + H2O <=> beta-D-ribosylnicotinate + phosphate  (intracellular)
   Genes: surE

12. Nicotinate D-ribonucleotide:diphosphate phosphoribosyltransferase (MNXR55749_i), EC 2.4.2.11
   H(+) + nicotinate + 5-phosphoribosyl diphosphate <=> diphosphate(3-) + nicotinate beta-D-ribonucleotide  (intracellular)

13. Nicotinamide-D-ribonucleotide amidohydrolase (MNXR3828_i), EC 3.5.1.42
   H2O + beta-nicotinamide D-ribonucleotide <=> NH4(+) + nicotinate beta-D-ribonucleotide  (intracellular)

14. Nicotinamide amidohydrolase (MNXR3835_i), EC 3.5.1.19
   H2O + nicotinamide <=> NH4(+) + nicotinate  (intracellular)
   Genes: MetaCyc_GHQI_1458_MONOMER

15. NAD nucleosidase, mitochondrial (MNXR3760_i), EC 3.2.2.5, 3.2.2.6, 3.5.1.-
   H2O + NAD(+) <=> H(+) + nicotinamide + ADP-D-ribose  (intracellular)

16. Nicotinamide D-ribonucleotide phosphoribohydrolase (MNXR55768_i), EC 3.2.2.14
   H2O + beta-nicotinamide D-ribonucleotide <=> H(+) + nicotinamide + D-ribose 5-phosphate  (intracellular)

17. NAD+ phosphohydrolase (MNXR3745_i), EC 3.6.1.22, 3.6.1.9, 6.5.1.2
   H2O + NAD(+) <=> 2 H(+) + AMP + beta-nicotinamide D-ribonucleotide  (intracellular)

18. Nicotinamide ribonucleotide phosphohydrolase (MNXR15016_i), EC 3.1.3.5
   H2O + beta-nicotinamide D-ribonucleotide <=> beta-nicotinamide D-riboside + phosphate  (intracellular)
   Genes: surE

19. glycerone phosphate:iminosuccinate alkyltransferase (cyclizing) (MNXR55871_i), EC 2.5.1.72
   Iminoaspartate + glycerone phosphate <=> 2 H2O + quinolinate(2-) + phosphate  (intracellular)
   Genes: nadA or MetaCyc_GHQI_2955_MONOMER